Cardiolipin Biosynthesis CL(18:4(6Z,9Z,12Z,15Z)/20:2(11Z,14Z)/20:5(5Z,8Z,11Z,14Z,17Z)/20:3(11Z,14Z,17Z)) (SMP0246561)

Organism: Homo sapiens
Category: Metabolite Pathway / Metabolic

Description:
Cardiolipin (CL) is an important component of the inner mitochondrial membrane where it constitutes about 20% of the total lipid composition. It is essential for the optimal function of numerous enzymes that are involved in mitochondrial energy metabolism (Wikipedia). Cardiolipin biosynthesis occurs mainly in the mitochondria, but there also exists an alternative synthesis route for CDP-diacylglycerol that takes place in the endoplasmic reticulum. This second route may supplement this pathway. All membrane-localized enzymes are coloured dark green in the image. First, dihydroxyacetone phosphate (or glycerone phosphate) from glycolysis is used by the cytosolic enzyme glycerol-3-phosphate dehydrogenase [NAD(+)] to synthesize sn-glycerol 3-phosphate. Second, the mitochondrial outer membrane enzyme glycerol-3-phosphate acyltransferase esterifies an acyl-group to the sn-1 position of sn-glycerol 3-phosphate to form 1-acyl-sn-glycerol 3-phosphate (lysophosphatidic acid or LPA). Third, the enzyme 1-acyl-sn-glycerol-3-phosphate acyltransferase converts LPA into phosphatidic acid (PA or 1,2-diacyl-sn-glycerol 3-phosphate) by esterifying an acyl-group to the sn-2 position of the glycerol backbone. PA is then transferred to the inner mitochondrial membrane to continue cardiolipin synthesis. Fourth, magnesium-dependent phosphatidate cytidylyltransferase catalyzes the conversion of PA into CDP-diacylglycerol. Fifth, CDP-diacylglycerol--glycerol-3-phosphate 3-phosphatidyltransferase synthesizes phosphatidylglycerophosphate (PGP). Sixth, phosphatidylglycerophosphatase and protein-tyrosine phosphatase dephosphorylates PGP to form phosphatidylglycerol (PG). Last, cardiolipin synthase catalyzes the synthesis of cardiolipin by transferring a phosphatidyl group from a second CDP-diacylglycerol to PG. It requires a divalent metal cation cofactor.

Reactions among these elements:
1. Dihydroxyacetone phosphate + NADH => Glycerol 3-phosphate + NAD; catalyst: Glycerol-3-phosphate dehydrogenase [NAD(+)], cytoplasmic (GPD1)
2. Stearidonoyl-CoA + Glycerol 3-phosphate => Coenzyme A + LysoPA(18:4(6Z,9Z,12Z,15Z)/0:0); catalyst: Glycerol-3-phosphate acyltransferase (GPAM)
3. LysoPA(18:4(6Z,9Z,12Z,15Z)/0:0) + Eicosadienoyl-CoA => Coenzyme A + PA(18:4(6Z,9Z,12Z,15Z)/20:2(11Z,14Z)); catalyst: 1-Acyl-sn-glycerol-3-phosphate acyltransferase epsilon

Proteins:
Glycerol-3-phosphate dehydrogenase [NAD(+)], cytoplasmic (GPD1, P21695); 1-Acyl-sn-glycerol-3-phosphate acyltransferase epsilon (AGPAT5, Q9NUQ2); Phosphatidate cytidylyltransferase 2 (CDS2, O95674); CDP-diacylglycerol--glycerol-3-phosphate 3-phosphatidyltransferase, mitochondrial (PGS1, Q32NB8); Phosphatidylglycerophosphatase and protein-tyrosine phosphatase 1 (PTPMT1, Q8WUK0); Cardiolipin synthase (CRLS1, Q9UJA2); Glycerol-3-phosphate acyltransferase

Genes in the diagram:
GPAM

Metabolites:
Coenzyme A; Cytidine monophosphate; Cytidine triphosphate; Dihydroxyacetone phosphate; Eicosadienoyl-CoA; Glycerol 3-phosphate; Hydrogen Ion; LysoPA(18:4(6Z,9Z,12Z,15Z)/0:0); NAD; NADH; PA(18:4(6Z,9Z,12Z,15Z)/20:2(11Z,14Z)); PG(16:0/16:0); Phosphate; Pyrophosphate; Stearidonoyl-CoA; Water

References:
PMID 16678169, PMID 21173190, PMID 22409430, PMID 18238778, PMID 16460752, PMID 24549054, PMID 7772607, PMID 14702039, PMID 17974005